glycolysis IV (plant cytosol) in Streptococcus anginosus C238
Subsystem of Generated by homology with MetaCyc database (JunGeng/Microbiota-D3), a genome-scale metabolic model of Streptococcus anginosus C238. It holds 7 reactions and 7 genes.

1. 6-phosphofructokinase;6-phosphofructose kinase (6PFRUCTPHOS-RXN), EC 2.7.1.11
   ATP + beta-D-fructofuranose 6-phosphate → ADP + beta-D-fructose 1,6-bisphosphate + H+  (system)
   Genes: pfkA

2. fructose-bisphosphate aldolase;fructose-1,6-bisphosphate aldolase;D-fructose-1,6-bisphosphate D-glyceraldehyde-3-phosphate-lyase (glycerone-phosphate-forming);fructose bisphosphate aldolase;D-fructose 1,6-bisphosphate aldolase (F16ALDOLASE-RXN), EC 4.1.2.13
   beta-D-fructose 1,6-bisphosphate ⇌ glycerone phosphate + D-glyceraldehyde 3-phosphate  (system)
   Genes: EL079_RS05730

3. triose phosphate isomerase;D-glyceraldehyde-3-phosphate aldose-ketose-isomerase;triosephosphate isomerase;triose-phosphate isomerase (TRIOSEPISOMERIZATION-RXN), EC 5.3.1.1
   D-glyceraldehyde 3-phosphate ⇌ glycerone phosphate  (system)
   Genes: WP_003035955.1

4. glyceraldehyde-3-phosphate dehydrogenase;NAD-dependent glyceraldehyde-3-phosphate dehydrogenase;NAD+-dependent glyceraldehyde-3-phosphate dehydrogenase;glyceraldehyde 3-phosphate dehydrogenase (GAPOXNPHOSPHN-RXN), EC 1.2.1.12
   D-glyceraldehyde 3-phosphate + NAD+ + phosphate ⇌ 3-phospho-D-glyceroyl-phosphate + NADH + H+  (system)
   Genes: WP_003036557.1

5. phosphoglycerate kinase;3-phosphoglycerate kinase (PHOSGLYPHOS-RXN), EC 2.7.2.3
   ATP + 3-phospho-D-glycerate ⇌ ADP + 3-phospho-D-glyceroyl-phosphate  (system)
   Genes: WP_003033487.1

6. enolase;phosphoglycerate enolase;phosphopyruvate hydratase (2PGADEHYDRAT-RXN), EC 4.2.1.11
   2-phospho-D-glycerate ⇌ phosphoenolpyruvate + H2O  (system)
   Genes: eno

7. pyruvate kinase (PEPDEPHOS-RXN), EC 2.7.1.40
   ADP + phosphoenolpyruvate + H+ → ATP + pyruvate  (system)
   Genes: WP_003037862.1